One subsystem of AGORA2 Escherichia coli 536, a genome-scale metabolic model of Escherichia coli 536, version 2.01: 3 reactions and 2 genes.

- 6,7-dihydrobiopterin + H+ + NADH -> NAD+ + 5,6,7,8-tetrahydrobiopterin in the cytosol. 6, 7-Dihydropteridine Reductase (EC 1.5.1.34), encoded by ECP_RS03030.
- GTP + H2O -> 7,8-dihydroneopterin 3-triphosphate(4-) + Formate + H+ in the cytosol. GTP Cyclohydrolase I (EC 3.5.4.16), encoded by 362663.9.2213_1.peg.
- 6,7-dihydrobiopterin + H+ + NADPH -> NADP+ + 5,6,7,8-tetrahydrobiopterin in the cytosol. NADPH:6, 7-Dihydropteridine Oxidoreductase Ec:1.5.1.34, encoded by ECP_RS03030.

Subsystem: Tetrahydrobiopterin metabolism